Methylglyoxal Metabolism in an organism or community that the file does not name
Subsystem of NT5040 (franciscozorrilla/melanie_screen_GEMs), a genome-scale metabolic model of an organism or community that the file does not name. It holds 7 reactions and 5 genes.
The model file names no subsystems; reactions are grouped by the subsystem or pathway that their identifiers have in BiGG, VMH, KEGG or MetaCyc, so a group may be only a fragment of its pathway.

1. Methylglyoxal synthase (MGSA), EC 4.2.3.3
   Dihydroxyacetone phosphate => Methylglyoxal + Phosphate  (cytosol)
   Genes: NZ_DS499516_1_180 (can also be spontaneous)

2. Aldose reductase (methylglyoxal) (ALR2), EC 1.1.1.-
   H+ + Methylglyoxal + NADPH => Acetol + NADP+  (cytosol)
   Genes: NZ_DS499543_1_66

3. D-Lactaldehyde:NAD+ 1-oxidoreductase (LALDO2x), EC 1.1.1.79
   H+ + Methylglyoxal + NADH => D-Lactaldehyde + NAD+  (cytosol)
   Genes: NZ_DS499530_1_1

4. Lacaldehyde reductase (R-propane-1,2-diol forming) (LCARR), EC 1.1.1.77
   H+ + D-Lactaldehyde + NADH <=> (R)-Propane-1,2-diol + NAD+  (cytosol)
   Genes: NZ_DS499541_1_49

5. L-Lactaldehyde:NADP+ 1-oxidoreductase (LALDO3), EC 1.2.1.49
   H+ + Methylglyoxal + NADPH => L-Lactaldehyde + NADP+  (cytosol)

6. Lactoylglutathione lyase (LGTHL), EC 4.4.1.5
   Reduced glutathione + Methylglyoxal => (R)-S-Lactoylglutathione  (cytosol)

7. Hydroxyacylglutathione hydrolase (GLYOX), EC 3.1.2.6
   H2O + (R)-S-Lactoylglutathione => Reduced glutathione + H+ + D-Lactate  (cytosol)
   Genes: NZ_DS499516_1_139

Genes: NZ_DS499543_1_66, NZ_DS499516_1_139, NZ_DS499530_1_1, NZ_DS499541_1_49, NZ_DS499516_1_180